A KEGG organism pathway
Organism: Streptococcus pneumoniae SPN034183 (serotype 3) (Prokaryotes > Bacteria > Bacilli > Streptococcus)
Derived from the reference map by orthology, which does not show that the pathway is active here.

[Reaction sequence 1 (genes listed for only part of it)]
1) D-Ribulose 5-phosphate + Formaldehyde => D-arabino-Hex-3-ulose 6-phosphate. Reaction R05338. No gene is listed for this step.
2) D-arabino-Hex-3-ulose 6-phosphate => D-Fructose 6-phosphate. Reaction R05339. No gene is listed for this step.
3) D-Fructose 6-phosphate => D-Fructose 1,6-bisphosphate. ATP + D-Fructose 6-phosphate <=> ADP + D-Fructose 1,6-bisphosphate (R00756, EC 2.7.1.11). Catalysed by 6-phosphofructokinase 1: pfk (SPN034183_08040).
4) D-Fructose 1,6-bisphosphate <=> D-Glyceraldehyde 3-phosphate. D-Fructose 1,6-bisphosphate <=> Glycerone phosphate + D-Glyceraldehyde 3-phosphate (R01068, EC 4.1.2.13). Catalysed by fructose-bisphosphate aldolase, class II: fba (SPN034183_05550).

[Further reactions]
* Glycine => L-Serine. 5,10-Methylenetetrahydrofolate + Glycine + H2O <=> Tetrahydrofolate + L-Serine (R00945, EC 2.1.2.1). Catalysed by glycine hydroxymethyltransferase: glyA (SPN034183_09220).
* 2-Phospho-D-glycerate <=> Phosphoenolpyruvate. 2-Phospho-D-glycerate <=> Phosphoenolpyruvate + H2O (R00658, EC 4.2.1.11). Catalysed by enolase 1/2/3: SPN034183_09550, eno (SPN034183_10330).
* Phosphoenolpyruvate => Oxaloacetate. Orthophosphate + Oxaloacetate <=> H2O + Phosphoenolpyruvate + CO2 (R00345, EC 4.1.1.31). Catalysed by phosphoenolpyruvate carboxylase: ppc (SPN034183_09790).
* Acetate <=> Acetyl phosphate. ATP + Acetate <=> ADP + Acetyl phosphate (R00315, EC 2.7.2.1). Catalysed by acetate kinase: ackA (SPN034183_18040).
* Acetyl phosphate <=> Acetyl-CoA. Acetyl-CoA + Orthophosphate <=> CoA + Acetyl phosphate (R00230, EC 2.3.1.8). Catalysed by phosphate acetyltransferase: pta (SPN034183_10090).
* L-Serine => 5,10-Methylenetetrahydromethanopterin. L-Serine + 5,6,7,8-Tetrahydromethanopterin <=> 5,10-Methylenetetrahydromethanopterin + Glycine + H2O (R09099, EC 2.1.2.1). Catalysed by glycine hydroxymethyltransferase: glyA.
* 2-Phospho-D-glycerate <=> 3-Phospho-D-glycerate (R01518, EC 5.4.2.11). Catalysed by 2,3-bisphosphoglycerate-dependent phosphoglycerate mutase: gpmA (SPN034183_14510).

[Compounds on the reference map, across all species]
CO2; Pyruvate; Acetyl-CoA; Acetate; Oxaloacetate; Glycine; Glyoxylate; Formate; L-Serine; Formaldehyde; Phosphoenolpyruvate; L-Tyrosine; D-Fructose 6-phosphate; Tetrahydrofolate; Glycerone phosphate; D-Glyceraldehyde 3-phosphate; Methanol; 5,10-Methylenetetrahydrofolate; (S)-Malate; Hydroxypyruvate; Glycerone; 3-Phospho-D-glycerate; D-Ribulose 5-phosphate; Methylamine; Acetyl phosphate; D-Xylulose 5-phosphate; CO; D-Glycerate; 2-Oxoadipate; D-Fructose 1,6-bisphosphate; Tyramine; Dimethylamine; Trimethylamine; Sulfoacetaldehyde; 2-Phospho-D-glycerate; Methanofuran; Coenzyme F420; Formylmethanofuran; O-Phospho-L-serine; S-Formylglutathione; N-Methyl-L-glutamate; Reduced coenzyme F420; Trimethylamine N-oxide; 5,6,7,8-Tetrahydromethanopterin; 5-Formyl-5,6,7,8-tetrahydromethanopterin; Methane; 3-Phosphonooxypyruvate; Coenzyme M; 2-(Methylthio)ethanesulfonate; 5,10-Methenyltetrahydromethanopterin; L-Malyl-CoA; 5,10-Methylenetetrahydromethanopterin; 5-Methyl-5,6,7,8-tetrahydromethanopterin; Coenzyme B; 5-Amino-6-(1-D-ribitylamino)uracil; Coenzyme M 7-mercaptoheptanoylthreonine-phosphate heterodisulfide; 3-Sulfopyruvate; D-arabino-Hex-3-ulose 6-phosphate; (2R)-O-Phospho-3-sulfolactate; (2R)-3-Sulfolactate; S-(Hydroxymethyl)glutathione; (R)-(Homo)2-citrate; 2-Oxopimelate; 2-Oxosuberate; 7-Oxoheptanoic acid; 7-Mercaptoheptanoic acid; 7-Mercaptoheptanoylthreonine; (-)-threo-Iso(homo)2-citrate; (R)-(Homo)3-citrate; (-)-threo-Iso(homo)3-citrate; 5-Methyl-H4SPT; Tetrahydrosarcinapterin; Coenzyme F420-3; Coenzyme F420-1; Coenzyme F420-0; 7,8-Didemethyl-8-hydroxy-5-deazariboflavin; (2S)-Lactyl-2-diphospho-5'-guanosine; (2S)-2-Phospholactate; cis-(Homo)2-aconitate; cis-(Homo)3-aconitate; gamma-Glutamyltyramine; (5-Formylfuran-3-yl)methyl phosphate; [5-(Aminomethyl)furan-3-yl]methyl phosphate; [5-(Aminomethyl)furan-3-yl]methyl diphosphate; (4-{4-[2-(gamma-L-Glutamylamino)ethyl]phenoxymethyl}furan-2-yl)methanamine; 5-Amino-5-(4-hydroxybenzyl)-6-(D-ribitylimino)-5,6-dihydrouracil; Dehydro coenzyme F420-0; Enolpyruvoyl-2-diphospho-5'-guanosine

The pathway described above: Methane metabolism - Streptococcus pneumoniae SPN034183 (serotype 3)
KEGG pathway spnu00680
Class: Metabolism > Energy metabolism

Methane is metabolized principally by methanotrophs and methanogens in the global carbon cycle. Methanotrophs consume methane as the only source of carbon, while methanogens produce methane as a metabolic byproduct. Methylotrophs, which are microorganisms that can obtain energy for growth by oxidizing one-carbon compounds, such as methanol and methane, are situated between methanotrophs and methanogens. Methanogens can obtain energy for growth by converting a limited number of substrates to methane under anaerobic conditions. Three types of methanogenic pathways are known: CO2 to methane, methanol to methane, and acetate to methane. Methanogens use 2-mercaptoethanesulfonate (CoM; coenzyme M) as the terminal methyl carrier in methanogenesis and have four enzymes for CoM biosynthesis. Coenzyme B-Coenzyme M heterodisulfide reductase (Hdr), requiring for the final reaction steps of methanogenic pathway, is divided into two types: cytoplasmic HdrABC in most methanogens and membrane-bound HdrED in Methanosarcina species. In methanotrophs and methyltrophs methane is oxidized to form formaldehyde, which is at the diverging point for further oxidation to CO2 for energy source and assimilation for biosynthesis. There are three pathways that convert formaldehyde to C2 or C3 compounds: serine pathway, ribulose monophosphate pathway, and xylulose monophosphate pathway. The first two pathways are found in prokaryotes and the third is found in yeast. As a special case of methylotrophs, various amines can be used as carbon sources in trimethylamine metabolism.

[Related pathways]
* Glycolysis / Gluconeogenesis; Pentose phosphate pathway; Glycine, serine and threonine metabolism; Lysine biosynthesis; Glyoxylate and dicarboxylate metabolism; Other carbon fixation pathways; Riboflavin metabolism; Folate biosynthesis; Nitrogen metabolism; Sulfur metabolism
